One subsystem of Fusobacterium nucleatum subsp nucleatum ATCC 25586 (Bhagyasri20/ScRNA_seq), a genome-scale metabolic model of Fusobacterium nucleatum: 20 reactions and 4 genes.
The model file names no subsystems; reactions are grouped by the subsystem or pathway that their identifiers have in BiGG, VMH, KEGG or MetaCyc, so a group may be only a fragment of its pathway.

reaction | equation | compartment | EC | gene rule | PMID
3-hydroxybutyryl-CoA dehydratase | GHB CoEnzyme A <=> 3-Butenoyl-CoA + H2O | cytosol | - | 68766.4.peg.788 | -
Vinylacetyl-CoA delta3-delta2-isomerase | 3-Butenoyl-CoA <=> Crotonoyl-CoA(4-) | cytosol | - | 68766.4.peg.788 | -
Conversion of crotonoyl-CoA to butyryl-CoA by Bcd-Etf complex | Crotonoyl-CoA(4-) + Oxidized-Ferredoxin + 2 H+ + 2 NADH <=> Butanoyl-CoA + Reduced-Ferredoxin + 2 NAD+ | cytosol | - | - | -
Butyrate---acetoacetate CoA-transferase | Acetoacetate + Butanoyl-CoA <=> Acetoacetyl-CoA + Butyrate | cytosol | - | 68766.4.peg.346 or 68766.4.peg.347 | -
Acetoacetyl-CoA reductase reversible | Acetoacetyl-CoA + H+ + NADPH => (S)-3-hydroxybutanoyl-CoA(4-) + NADP+ | cytosol | - | 68766.4.peg.1123 | -
Butyryl-CoA:acetate CoA-transferase | Acetate + Butanoyl-CoA => Acetyl-CoA + Butyrate | cytosol | - | - | -
3-keto-5-aminohexanoate cleavage enzyme | 3-keto-5-aminohexanoate + Acetyl-CoA => L-3-Aminobutyryl-CoA + Acetoacetate | cytosol | - | - | -
(E)-Glutaconate CoA-transferase (2-hydroxyglutarate) | Acetyl-CoA + (S)-2-hydroxyglutarate <=> Acetate + 2-hydroxyglutaryl-CoA | cytosol | - | - | -
(E)-Glutaconate CoA-transferase (glutarate) | Acetyl-CoA + Glutarate <=> Acetate + Glutaryl-CoA(5-) | cytosol | - | - | -
Glutaryl-CoA dehydrogenase | FAD + Glutaryl-CoA(5-) + H+ => FADH2 + Glutaconyl-CoA | cytosol | - | - | -
Glutaconyl-CoA decarboxylase, periplasmatic | Sodium [cytosol] + Glutaconyl-CoA [cytosol] + H+ [cytosol] => Sodium [periplasm] + CO2 [cytosol] + Crotonoyl-CoA(4-) [cytosol] | several | - | - | -
Acyl-CoA dehydrogenase (butanoyl-CoA) | Crotonoyl-CoA(4-) + H+ + NADH => Butanoyl-CoA + NAD+ | cytosol | - | - | -
Butanal:NAD+ oxidoreductase | Butanal + CoA + NAD+ <=> Butanoyl-CoA + H+ + NADH | cytosol | - | - | -
Glutaryl-CoA dehydrogenase | 2 H+ + FAD + Glutaryl-CoA(5-) => CO2 + FADH2 + Crotonoyl-CoA(4-) | cytosol | - | - | -
2-hydroxyglutaryl-CoA dehydratase | 2-hydroxyglutaryl-CoA => Glutaconyl-CoA + H2O | cytosol | - | - | -
Ferredoxin:NAD oxidoreductase, generating a proton motive force, periplasmatic | Reduced-Ferredoxin [cytosol] + NAD+ [cytosol] <=> Oxidized-Ferredoxin [cytosol] + H+ [periplasm] + NADH [cytosol] | several | - | - | -
2-hydroxyglutarate dehydrogenase | 2-Oxoglutarate + H+ + NADH <=> (S)-2-hydroxyglutarate + NAD+ | cytosol | - | - | -
4-Hydroxybutanoate:NAD+ oxidoreductase | Gamma-Hydroxybutyrate + NAD+ <=> H+ + NADH + Succinic semialdehyde | cytosol | - | - | -
Succinate-semialdehyde dehydrogenase (NAD), reversible | H2O + NAD+ + Succinic semialdehyde <=> 2 H+ + NADH + Succinate | cytosol | - | - | -
Succinate-semialdehyde dehydrogenase (NADP), reversible | H2O + NADP+ + Succinic semialdehyde <=> 2 H+ + NADPH + Succinate | cytosol | - | - | -

Genes: 68766.4.peg.788, 68766.4.peg.346, 68766.4.peg.347, 68766.4.peg.1123

Subsystem: Butanoate metabolism